citrate lyase activation in an organism or community that the file does not name
Subsystem of 382_genome (pavan-kumar-s/community_modelling), a genome-scale metabolic model of an organism or community that the file does not name. It holds 3 reactions and 6 genes.

reaction | equation | compartment | EC | gene rule | PMID
Acetate:citrate-(pro-3S)-lyase(thiol-form) ligase (AMP-forming) | ATP + Acetate + Citrate (pro-3S)-lyase (thiol form) => PPi + H+ + AMP + Citrate (pro-3S)-lyase (acetyl form) | cytosol | 6.2.1.22 | NODE_1_3908789_3907773 | -
ATP:3'-dephospho-CoA 5-triphosphoribosyltransferase | ATP + Dephospho-CoA <=> Adenine + 2'-(5''-triphosphoribosyl)-3'-dephospho-CoA | cytosol | 2.4.2.52, 2.7.8.25 | NODE_1_3904418_3903582 | -
1-hydroxyphenazine synthase | H+ + O2 + NADH + phenazine-1-carboxylic acid <=> H2O + CO2 + NAD + 1-hydroxyphenazine | cytosol | 4.1.3.34 | (NODE_1_3906519_3904990 and NODE_1_3907438_3906533) or NODE_1_3327644_3326505 or NODE_1_265707_266849 | -

Genes: NODE_1_3908789_3907773, NODE_1_3904418_3903582, NODE_1_3906519_3904990, NODE_1_3907438_3906533, NODE_1_3327644_3326505, NODE_1_265707_266849